One subsystem of EMBL GEMs Rhodopseudomonas palustris CGA009, a genome-scale metabolic model of Rhodopseudomonas palustris CGA009: 3 reactions and 5 genes.
The model file names no subsystems; reactions are grouped by the subsystem or pathway that their identifiers have in BiGG, VMH, KEGG or MetaCyc, so a group may be only a fragment of its pathway.

1. Pyruvate carboxylase, EC 6.4.1.1
   ATP + Bicarbonate + Pyruvate -> ADP + H+ + Oxaloacetate + Phosphate  (cytosol)
   Genes: I8G32_RS07410 [WP_011157013_1] or (I8G32_RS16315 [WP_011158720_1] and I8G32_RS17785 [WP_011158998_1])

2. Pyruvate dehydrogenase (dihydrolipoamide dehydrogenase) reversible, EC 1.8.1.4
   NAD+ + Dihydrolipoamide -> H+ + NADH + Lipoamide  (cytosol)
   Genes: lpdA [WP_011155753_1] or lpdA [WP_011158412_1]

3. Oxoglutarate dehydrogenase (lipoamide), EC 1.2.4.2
   2-Oxoglutarate + H+ + Lipoamide <-> CO2 + S Succinyldihydrolipoamide  (cytosol)
   Genes: I8G32_RS00980 [WP_011155757_1]

Subsystem: TCA cycle